One subsystem of Model Exported from COBRA Toolbox (emilpaulitz/PCM), a genome-scale metabolic model of an organism or community that the file does not name: 23 reactions and 10 genes.

1. hydrogen selenide:NADP+ oxidoreductase, EC 1.8.1.9
   3 Nicotinamide adenine dinucleotide phosphate - reduced + 5 H+, proton + Selenite + 7.59306 prot_G00558 -> 3 H2O, water + 3 Nicotinamide adenine dinucleotide phosphate + Hydrogen selenide  (chloroplast)
   Genes: ATTanz_1_2G40860

2. Hydrogen-sulfide:ferredoxin oxidoreductase, EC 1.8.7.1
   3 H2O, water + 6 Oxidized ferredoxin + Hydrogen selenide + 1.84197 prot_G01457 -> 8 H+, proton + 6 Reduced ferredoxin + Selenite  (chloroplast)
   Genes: ATTanz_1_5G13420

3. L-selenocysteine selenide-lyase (L-alanine-forming), EC 4.4.1.16
   Nicotinamide adenine dinucleotide - reduced + H+, proton + L-Selenocysteine + 0.254384 prot_G00192 -> L-Alanine + Hydrogen selenide + Nicotinamide adenine dinucleotide  (chloroplast)
   Genes: ATTanz_1_1G17330

4. L-selenocysteine selenide-lyase (L-alanine-forming) (reversible), EC 4.4.1.16
   L-Alanine + Hydrogen selenide + Nicotinamide adenine dinucleotide + 0.254384 prot_G00192 -> Nicotinamide adenine dinucleotide - reduced + H+, proton + L-Selenocysteine  (chloroplast)
   Genes: ATTanz_1_1G17330

5. Hydrogen-sulfide:ferredoxin oxidoreductase (reversible), EC 1.8.7.1
   8 H+, proton + 6 Reduced ferredoxin + Selenite + 4.59231 prot_G01457 -> 3 H2O, water + 6 Oxidized ferredoxin + Hydrogen selenide  (chloroplast)
   Genes: ATTanz_1_5G13420

6. selenocystathionine L-homocysteine-lyase (deaminating), EC 4.4.1.13
   H2O, water + L-Selenocystathionine + 0.101879 prot_P53780 -> Pyruvate + Selenohomocysteine + Ammonia  (chloroplast)
   Genes: At3g57050

7. Transport of Selenohomocysteine
   Selenohomocysteine [chloroplast] -> Selenohomocysteine [cytosol]

8. Se-methyl-L-selenocysteine methaneselenol-lyase (deaminating; pyruvate-forming), EC 4.4.1.1, 4.4.1.13
   H2O, water + Se-Methyl-L-selenocysteine + 1.16736 prot_P53780 -> Pyruvate + Methaneselenol + Ammonia  (chloroplast)
   Genes: At3g57050

9. S-adenosyl-L-methionine:methaneselenol Se-methyltransferase, EC 2.1.1.-
   Methaneselenol + S-Adenosylmethionine + 0.447034 prot_standard -> H+, proton + Dimethyl selenide + Adenosylhomocysteine  (chloroplast)

10. ATP:selenate adenylyltransferase, EC 2.7.7.4
   Adenosine 5-triphosphate + H+, proton + Selenate + 0.413873 prot_Q43870 -> Diphosphate, Pyrophosphate + Adenylyl selenate  (chloroplast)
   Genes: At1g19920
   Note: Imported from aragem model, gpr from Uniprot

11. ATP:selenate adenylyltransferase, EC 2.7.7.4
   Adenosine 5-triphosphate + H+, proton + Selenate + 0.39706 prot_Q9LIK9 -> Diphosphate, Pyrophosphate + Adenylyl selenate  (chloroplast)
   Genes: At3g22890
   Note: Imported from aragem model, gpr from Uniprot

12. ATP:selenate adenylyltransferase, EC 2.7.7.4
   Adenosine 5-triphosphate + H+, proton + Selenate + 0.401466 prot_O23324 -> Diphosphate, Pyrophosphate + Adenylyl selenate  (chloroplast)
   Genes: At4g14680
   Note: Imported from aragem model, gpr from Uniprot

13. ATP:selenate adenylyltransferase, EC 2.7.7.4
   Adenosine 5-triphosphate + H+, proton + Selenate + 0.402207 prot_Q9S7D8 -> Diphosphate, Pyrophosphate + Adenylyl selenate  (chloroplast)
   Genes: At5g43780
   Note: Imported from aragem model, gpr from Uniprot

14. S-adenosyl-L-methionine:thiol S-methyltransferase (reversible), EC 2.1.1.9
   H+, proton + Se-Methyl-L-selenocysteine + Adenosylhomocysteine + 0.447034 prot_standard -> L-Selenocysteine + S-Adenosylmethionine  (chloroplast)

15. S-adenosyl-L-methionine:thiol S-methyltransferase, EC 2.1.1.9
   L-Selenocysteine + S-Adenosylmethionine + 0.447034 prot_standard -> H+, proton + Se-Methyl-L-selenocysteine + Adenosylhomocysteine  (chloroplast)

16. S-adenosyl-L-methionine:methaneselenol Se-methyltransferase (reversible), EC 2.1.1.-
   H+, proton + Dimethyl selenide + Adenosylhomocysteine + 0.447034 prot_standard -> Methaneselenol + S-Adenosylmethionine  (chloroplast)

17. plant cystathionine gamma-synthase, EC 2.5.1.48
   O-Phosphohomoserine + L-Selenocysteine + 0.137555 prot_P55217 -> Orthophosphate + L-Selenocystathionine  (chloroplast)
   Genes: At3g01120

18. O3-Acetyl-L-serine acetate-lyase (adding hydrogen sulfide), EC 2.5.1.47
   O-Acetyl-L-serine + Hydrogen selenide + 0.0414057 prot_G00520 -> Acetate + H+, proton + L-Selenocysteine  (chloroplast)
   Genes: ATTanz_1_2G42990

19. Diffusion of selenate (analogously to SO4)
   Selenate [cytosol] -> Selenate [chloroplast]

20. Diffusion of selenate (analogously to SO4) (reversible)
   Selenate [chloroplast] -> Selenate [cytosol]

Boundary reactions, chloroplast, leaves the system: Dimethyl selenide.

Boundary reactions, cytosol, leaves the system: Selenohomocysteine.

Boundary reactions, cytosol, both ways: Selenate.

Genes: ATTanz_1_2G40860, ATTanz_1_1G17330, ATTanz_1_5G13420, ATTanz_1_2G42990, At1g19920, At3g22890, At4g14680, At5g43780, At3g57050, At3g01120

Subsystem: Selenocompound metabolism